One subsystem of Staphylococcus_aureus_subsp._aureus_JH9_SEED_model (yw595/SEED), a genome-scale metabolic model of Staphylococcus aureus subsp. aureus JH9: 5 reactions and 5 genes.

1. Acetyl-CoA:orthophosphate acetyltransferase, EC 2.3.1.8
   Phosphate + Acetyl-CoA + H+ ⇌ CoA + Acetylphosphate  (cytosol)
   Genes: peg.2456

2. ATP:(d)GMP phosphotransferase, EC 2.7.4.8
   ATP + dGMP ⇌ ADP + dGDP  (cytosol)
   Genes: peg.984

3. ATP:(d)GMP phosphotransferase, EC 2.7.4.8
   ATP + GMP ⇌ ADP + GDP  (cytosol)
   Genes: peg.984

4. D-Glyceraldehyde-3-phosphate ketol-isomerase, EC 5.3.1.1
   Glyceraldehyde3-phosphate ⇌ Glycerone-phosphate  (cytosol)
   Genes: peg.686

5. ATP:carbamate phosphotransferase, EC 2.7.2.2
   ADP + H+ + Carbamoylphosphate → ATP + CO2 + NH3  (cytosol)
   Genes: (peg.1888) or (peg.2131)

Subsystem: MLST